One subsystem of 1262805.0 (lanl/friendlyNets), a genome-scale metabolic model of Clostridium sp. CAG:43: 11 reactions and 11 genes.
The model file names no subsystems; reactions are grouped by the subsystem or pathway that their identifiers have in BiGG, VMH, KEGG or MetaCyc, so a group may be only a fragment of its pathway.

reaction | equation | compartment | EC | gene rule | PMID
5-Amino-2-oxopentanoate:2-oxoglutarate aminotransferase | 2-Oxoglutarate + L-histidinol-phosphate <=> imidazole acetol-phosphate + L-Glutamate | cytosol | 2.6.1.9 | CDD58899.1 | -
N-Formyl-L-glutamate amidohydrolase | N-Formyl-L-glutamate + H2O <=> L-Glutamate + Formate | cytosol | 3.5.1.68 | CDD59568.1 | -
1-(5-phospho-D-ribosyl)-ATP:diphosphate phospho-alpha-D-ribosyl-transferase | ATP + PRPP => Phosphoribosyl-ATP + PPi + H+ | cytosol | 2.4.2.17 | CDD58879.1 or CDD58881.1 or CDD58879.1 | -
Phosphoribosyl-ATP pyrophosphohydrolase | H2O + Phosphoribosyl-ATP => PPi + 2 H+ + Phosphoribosyl-AMP | cytosol | 3.6.1.31 | CDD58909.1 | -
1-(5-phospho-D-ribosyl)-AMP 1,6-hydrolase | Phosphoribosyl-AMP + H2O <=> phosphoribosylformiminoaicar-phosphate | cytosol | 3.5.4.19 | CDD58909.1 | -
N-(5'-Phospho-D-ribosylformimino)-5-amino-1- (5''-phospho-D-ribosyl)-4-imidazolecarboxamide ketol-isomerase | H+ + phosphoribosylformiminoaicar-phosphate <=> phosphoribulosylformimino-AICAR-phosphate | cytosol | 5.3.1.16 | CDD58905.1 | -
Imidazole-glycerol-3-phosphate synthase | L-Glutamine + phosphoribulosylformimino-AICAR-phosphate => D-erythro-imidazol-glycerol-phosphate + L-Glutamate + 2 H+ + AICAR | cytosol | 2.4.2.-, 4.1.3.-, 4.3.2.10 | CDD58907.1 or CDD58903.1 | -
D-erythro-1-(Imidazol-4-yl)glycerol 3-phosphate hydro-lyase | D-erythro-imidazol-glycerol-phosphate => H2O + imidazole acetol-phosphate | cytosol | 4.2.1.19 | CDD58901.1 | -
L-Histidinol-phosphate phosphohydrolase | H2O + L-histidinol-phosphate => L-Histidinol + Phosphate | cytosol | 3.1.3.15 | CDD54549.1 | -
L-Histidinol:NAD+ oxidoreductase | NAD + L-Histidinol <=> L-Histidinal + NADH + H+ | cytosol | 1.1.1.23 | CDD54731.1 | -
L-Histidinal:NAD+ oxidoreductase | H2O + NAD + L-Histidinal => L-Histidine + NADH + 2 H+ | cytosol | 1.1.1.23 | CDD54731.1 | -

Genes: CDD58899.1, CDD58879.1, CDD58881.1, CDD54549.1, CDD54731.1, CDD59568.1, CDD58909.1, CDD58905.1, CDD58907.1, CDD58903.1, CDD58901.1

Subsystem: Histidine metabolism